One subsystem of Pseudomonas_A_stutzeri_MAG_01_testmultiplegenomes (TheMEMOLab/SalmonMicrobialGenomeAtlas_SMGA), a genome-scale metabolic model of an organism or community that the file does not name: 7 reactions and 14 genes.

reaction | equation | compartment | EC | gene rule | PMID
Sulfate adenyltransferase | ATP + GTP + H2O + sulfate -> 5-adenylyl sulfate(2-) + GDP + phosphate + Diphosphate | cytosol | 2.7.7.4 | Pseudomonas_A_stutzeri_MAG_01__testmultiplegenomes.RAST.CDS.117 and Pseudomonas_A_stutzeri_MAG_01__testmultiplegenomes.RAST.CDS.118 | -
O3-Acetyl-L-serine acetate-lyase (adding hydrogen sulfide) | O-Acetyl-L-serine + thiosulfate(2-) <-> Acetate + S-sulfocysteine | cytosol | 2.5.1.47 | Pseudomonas_A_stutzeri_MAG_01__testmultiplegenomes.RAST.CDS.1955 | -
sulfite reductase (NADPH2) | 3 H2O + Hydrogen sulfide + 3 NADP+ <-> 5 H+ + 3 NADPH + Sulfite | cytosol | 1.8.1.2 | Pseudomonas_A_stutzeri_MAG_01__testmultiplegenomes.RAST.CDS.1269 and Pseudomonas_A_stutzeri_MAG_01__testmultiplegenomes.RAST.CDS.3855 | -
Thiosulfate Sulfurtransferase | hydrogen cyanide + thiosulfate(2-) <-> H+ + Sulfite + thiocyanate | cytosol | - | (Pseudomonas_A_stutzeri_MAG_01__testmultiplegenomes.RAST.CDS.444 or Pseudomonas_A_stutzeri_MAG_01__testmultiplegenomes.RAST.CDS.4484) or (Pseudomonas_A_stutzeri_MAG_01__testmultiplegenomes.RAST.CDS.4222 or Pseudomonas_A_stutzeri_MAG_01__testmultiplegenomes.RAST.CDS.4424) | -
FMN-dependent monooxygenase taurine | Reduced FMN + O2 + Taurine -> Aminoacetaldehyde + FMN + H2O + H+ + Sulfite | cytosol | - | Pseudomonas_A_stutzeri_MAG_01__testmultiplegenomes.RAST.CDS.1881 | -
AMP,sulfite:thioredoxin-disulfide oxidoreductase(adenosine-5-phosphosulfate-forming) | H2O + Phosphoadenosine phosphosulfate + Reduced thioredoxin -> AMP + 2 H+ + phosphate + Sulfite + Oxidized thioredoxin | cytosol | - | Pseudomonas_A_stutzeri_MAG_01__testmultiplegenomes.RAST.CDS.2603 | -
Thioredoxin reductase (EC 1.8.1.9) | H+ + NADPH + Oxidized thioredoxin <-> NADP+ + Reduced thioredoxin | cytosol | - | Pseudomonas_A_stutzeri_MAG_01__testmultiplegenomes.RAST.CDS.3595 or Pseudomonas_A_stutzeri_MAG_01__testmultiplegenomes.RAST.CDS.1682 or Pseudomonas_A_stutzeri_MAG_01__testmultiplegenomes.RAST.CDS.3919 | -

Genes: Pseudomonas_A_stutzeri_MAG_01__testmultiplegenomes.RAST.CDS.2603, Pseudomonas_A_stutzeri_MAG_01__testmultiplegenomes.RAST.CDS.117, Pseudomonas_A_stutzeri_MAG_01__testmultiplegenomes.RAST.CDS.118, Pseudomonas_A_stutzeri_MAG_01__testmultiplegenomes.RAST.CDS.1955, Pseudomonas_A_stutzeri_MAG_01__testmultiplegenomes.RAST.CDS.1269, Pseudomonas_A_stutzeri_MAG_01__testmultiplegenomes.RAST.CDS.3855, Pseudomonas_A_stutzeri_MAG_01__testmultiplegenomes.RAST.CDS.1881, Pseudomonas_A_stutzeri_MAG_01__testmultiplegenomes.RAST.CDS.444, Pseudomonas_A_stutzeri_MAG_01__testmultiplegenomes.RAST.CDS.4484, Pseudomonas_A_stutzeri_MAG_01__testmultiplegenomes.RAST.CDS.4222, Pseudomonas_A_stutzeri_MAG_01__testmultiplegenomes.RAST.CDS.4424, Pseudomonas_A_stutzeri_MAG_01__testmultiplegenomes.RAST.CDS.3595, Pseudomonas_A_stutzeri_MAG_01__testmultiplegenomes.RAST.CDS.1682, Pseudomonas_A_stutzeri_MAG_01__testmultiplegenomes.RAST.CDS.3919

Subsystem: Sulfur metabolism